# Fatty acid metabolism - Anaerocellum diazotrophicum
KEGG pathway cdia01212
Organism: Anaerocellum diazotrophicum (Prokaryotes > Bacteria > other Bacillota > Caldicellulosiruptor)
Genes are placed on KEGG's reference pathway by orthology. The organism may not use every step.
Only part of this genome's gene assignments is listed here.
Class: Pathway map

Fatty acid biosynthesis, initiation (module M00082, partly present):
1. Acetyl-CoA => Malonyl-CoA. Reaction R00742.
2. Malonyl-CoA => Malonyl-[acyl-carrier protein]. Malonyl-CoA + Acyl-carrier protein <=> CoA + Malonyl-[acyl-carrier protein] (R01626, EC 2.3.1.39). Catalysed by [acyl-carrier-protein] S-malonyltransferase: fabD (CaldiYA01_13500).
3. From the substrate of step 1: Acetyl-CoA => Acetyl-[acyl-carrier protein]. Reaction R01624.
4. Acetyl-[acyl-carrier protein] + Malonyl-[acyl-carrier protein] => Acetoacetyl-[acp]. Acetyl-[acyl-carrier protein] + Malonyl-[acyl-carrier protein] <=> Acetoacetyl-[acp] + CO2 + Acyl-carrier protein (R04355, EC 2.3.1.179). Catalysed by 3-oxoacyl-[acyl-carrier-protein] synthase II: fabF (CaldiYA01_13470).
* Alternative to steps 3-4: Acetyl-CoA + Malonyl-[acyl-carrier protein] => Acetoacetyl-[acp]. Acetyl-CoA + Malonyl-[acyl-carrier protein] <=> Acetoacetyl-[acp] + CoA + CO2 (R10707, EC 2.3.1.180). Catalysed by 3-oxoacyl-[acyl-carrier-protein] synthase III: fabH (CaldiYA01_13510).

Further reactions:
* Acetoacetyl-[acp] => (3R)-3-Hydroxybutanoyl-[acyl-carrier protein]. (3R)-3-Hydroxybutanoyl-[acyl-carrier protein] + NADP+ <=> Acetoacetyl-[acp] + NADPH + H+ (R04533, EC 1.1.1.100). Catalysed by 3-oxoacyl-[acyl-carrier protein] reductase: fabG (CaldiYA01_13490).
* (3R)-3-Hydroxybutanoyl-[acyl-carrier protein] => But-2-enoyl-[acyl-carrier protein]. (3R)-3-Hydroxybutanoyl-[acyl-carrier protein] <=> But-2-enoyl-[acyl-carrier protein] + H2O (R04428, EC 4.2.1.59). Catalysed by 3-hydroxyacyl-[acyl-carrier-protein] dehydratase: fabZ (CaldiYA01_05490).
* Butyryl-[acp] + Malonyl-[acyl-carrier protein] => 3-Oxohexanoyl-[acp]. Butyryl-[acp] + Malonyl-[acyl-carrier protein] <=> 3-Oxohexanoyl-[acp] + CO2 + Acyl-carrier protein (R04952, EC 2.3.1.179). Catalysed by 3-oxoacyl-[acyl-carrier-protein] synthase II: fabF.
* 3-Oxohexanoyl-[acp] => (3R)-3-Hydroxyhexanoyl-[acyl-carrier protein]. (3R)-3-Hydroxyhexanoyl-[acyl-carrier protein] + NADP+ <=> 3-Oxohexanoyl-[acp] + NADPH + H+ (R04953, EC 1.1.1.100). Catalysed by 3-oxoacyl-[acyl-carrier protein] reductase: fabG.
* (3R)-3-Hydroxyhexanoyl-[acyl-carrier protein] => trans-Hex-2-enoyl-[acp]. (3R)-3-Hydroxyhexanoyl-[acyl-carrier protein] <=> trans-Hex-2-enoyl-[acp] + H2O (R04954, EC 4.2.1.59). Catalysed by 3-hydroxyacyl-[acyl-carrier-protein] dehydratase: fabZ.
* Hexanoyl-[acp] + Malonyl-[acyl-carrier protein] => 3-Oxooctanoyl-[acp]. Hexanoyl-[acp] + Malonyl-[acyl-carrier protein] <=> 3-Oxooctanoyl-[acp] + CO2 + Acyl-carrier protein (R04957, EC 2.3.1.179). Catalysed by 3-oxoacyl-[acyl-carrier-protein] synthase II: fabF.
* 3-Oxooctanoyl-[acp] => (3R)-3-Hydroxyoctanoyl-[acyl-carrier protein]. (3R)-3-Hydroxyoctanoyl-[acyl-carrier protein] + NADP+ <=> 3-Oxooctanoyl-[acp] + NADPH + H+ (R04536, EC 1.1.1.100). Catalysed by 3-oxoacyl-[acyl-carrier protein] reductase: fabG.
* (3R)-3-Hydroxyoctanoyl-[acyl-carrier protein] => trans-Oct-2-enoyl-[acp]. (3R)-3-Hydroxyoctanoyl-[acyl-carrier protein] <=> trans-Oct-2-enoyl-[acp] + H2O (R04537, EC 4.2.1.59). Catalysed by 3-hydroxyacyl-[acyl-carrier-protein] dehydratase: fabZ.
* Octanoyl-[acp] + Malonyl-[acyl-carrier protein] => 3-Oxodecanoyl-[acp]. Octanoyl-[acp] + Malonyl-[acyl-carrier protein] <=> 3-Oxodecanoyl-[acp] + CO2 + Acyl-carrier protein (R04960, EC 2.3.1.179). Catalysed by 3-oxoacyl-[acyl-carrier-protein] synthase II: fabF.
* 3-Oxodecanoyl-[acp] => (3R)-3-Hydroxydecanoyl-[acyl-carrier protein]. (3R)-3-Hydroxydecanoyl-[acyl-carrier protein] + NADP+ <=> 3-Oxodecanoyl-[acp] + NADPH (R04534, EC 1.1.1.100). Catalysed by 3-oxoacyl-[acyl-carrier protein] reductase: fabG.
* (3R)-3-Hydroxydecanoyl-[acyl-carrier protein] => trans-Dec-2-enoyl-[acp]. (3R)-3-Hydroxydecanoyl-[acyl-carrier protein] <=> trans-Dec-2-enoyl-[acp] + H2O (R04535, EC 4.2.1.59). Catalysed by 3-hydroxyacyl-[acyl-carrier-protein] dehydratase: fabZ.
* Decanoyl-[acp] + Malonyl-[acyl-carrier protein] => 3-Oxododecanoyl-[acp]. Decanoyl-[acp] + Malonyl-[acyl-carrier protein] <=> 3-Oxododecanoyl-[acp] + CO2 + Acyl-carrier protein (R04963, EC 2.3.1.179). Catalysed by 3-oxoacyl-[acyl-carrier-protein] synthase II: fabF.
* 3-Oxododecanoyl-[acp] => (3R)-3-Hydroxydodecanoyl-[acyl-carrier protein]. (3R)-3-Hydroxydodecanoyl-[acyl-carrier protein] + NADP+ <=> 3-Oxododecanoyl-[acp] + NADPH + H+ (R04964, EC 1.1.1.100). Catalysed by 3-oxoacyl-[acyl-carrier protein] reductase: fabG.
* (3R)-3-Hydroxydodecanoyl-[acyl-carrier protein] => trans-Dodec-2-enoyl-[acp]. (3R)-3-Hydroxydodecanoyl-[acyl-carrier protein] <=> trans-Dodec-2-enoyl-[acp] + H2O (R04965, EC 4.2.1.59). Catalysed by 3-hydroxyacyl-[acyl-carrier-protein] dehydratase: fabZ.
* Dodecanoyl-[acyl-carrier protein] + Malonyl-[acyl-carrier protein] => 3-Oxotetradecanoyl-[acp]. Dodecanoyl-[acyl-carrier protein] + Malonyl-[acyl-carrier protein] <=> 3-Oxotetradecanoyl-[acp] + CO2 + Acyl-carrier protein (R04726, EC 2.3.1.179). Catalysed by 3-oxoacyl-[acyl-carrier-protein] synthase II: fabF.
* 3-Oxotetradecanoyl-[acp] => (3R)-3-Hydroxytetradecanoyl-[acyl-carrier protein]. (3R)-3-Hydroxytetradecanoyl-[acyl-carrier protein] + NADP+ <=> 3-Oxotetradecanoyl-[acp] + NADPH + H+ (R04566, EC 1.1.1.100). Catalysed by 3-oxoacyl-[acyl-carrier protein] reductase: fabG.
* (3R)-3-Hydroxytetradecanoyl-[acyl-carrier protein] => trans-Tetradec-2-enoyl-[acp]. (3R)-3-Hydroxytetradecanoyl-[acyl-carrier protein] <=> trans-Tetradec-2-enoyl-[acp] + H2O (R04568, EC 4.2.1.59). Catalysed by 3-hydroxyacyl-[acyl-carrier-protein] dehydratase: fabZ.
* Tetradecanoyl-[acp] + Malonyl-[acyl-carrier protein] => 3-Oxohexadecanoyl-[acp]. Tetradecanoyl-[acp] + Malonyl-[acyl-carrier protein] <=> 3-Oxohexadecanoyl-[acp] + CO2 + Acyl-carrier protein (R04968, EC 2.3.1.179). Catalysed by 3-oxoacyl-[acyl-carrier-protein] synthase II: fabF.
* 3-Oxohexadecanoyl-[acp] => (3R)-3-Hydroxypalmitoyl-[acyl-carrier protein]. (3R)-3-Hydroxypalmitoyl-[acyl-carrier protein] + NADP+ <=> 3-Oxohexadecanoyl-[acp] + NADPH + H+ (R04543, EC 1.1.1.100). Catalysed by 3-oxoacyl-[acyl-carrier protein] reductase: fabG.
* (3R)-3-Hydroxypalmitoyl-[acyl-carrier protein] => trans-Hexadec-2-enoyl-[acp]. (3R)-3-Hydroxypalmitoyl-[acyl-carrier protein] <=> trans-Hexadec-2-enoyl-[acp] + H2O (R04544, EC 4.2.1.59). Catalysed by 3-hydroxyacyl-[acyl-carrier-protein] dehydratase: fabZ.
* Hexadecanoyl-[acp] => 3-Oxostearoyl-[acp]. Hexadecanoyl-[acp] + Malonyl-[acyl-carrier protein] <=> 3-Oxostearoyl-[acp] + Acyl-carrier protein + CO2 (R07762, EC 2.3.1.179). Catalysed by 3-oxoacyl-[acyl-carrier-protein] synthase II: fabF.
* 3-Oxostearoyl-[acp] => (3R)-3-Hydroxyoctadecanoyl-[acyl-carrier protein]. 3-Oxostearoyl-[acp] + NADPH + H+ <=> (3R)-3-Hydroxyoctadecanoyl-[acyl-carrier protein] + NADP+ (R07763, EC 1.1.1.100). Catalysed by 3-oxoacyl-[acyl-carrier protein] reductase: fabG.
* (3R)-3-Hydroxyoctadecanoyl-[acyl-carrier protein] => (2E)-Octadecenoyl-[acp]. (3R)-3-Hydroxyoctadecanoyl-[acyl-carrier protein] <=> (2E)-Octadecenoyl-[acp] + H2O (R07764, EC 2.3.1.-, 4.2.1.-). Catalysed by 3-hydroxyacyl-[acyl-carrier-protein] dehydratase: fabZ.
